One subsystem of Lactobacillus curieae CCTCC M 2011381 (Tjmoutinho/Lactobacillus), a genome-scale metabolic model of Lentilactobacillus curieae: 47 reactions and 42 genes.
The model file names no subsystems; reactions are grouped by the subsystem or pathway that their identifiers have in BiGG, VMH, KEGG or MetaCyc, so a group may be only a fragment of its pathway.

- ATP + CMP + H+ <=> ADP + CDP in the cytosol. ATP:CMP phosphotransferase (EC 2.7.4.14, 2.7.4.25), encoded by 1138822_._4_._peg_._976.
- CDP + trdrd => H2O + dCDP + trdox in the cytosol. 2'-Deoxycytidine diphosphate:oxidized-thioredoxin 2'-oxidoreductase (EC 1.17.4.1), encoded by 1138822_._4_._peg_._1284 and 1138822_._4_._peg_._1285 and 1138822_._4_._peg_._1359.
- ATP + H+ + dCMP <=> ADP + dCDP in the cytosol. ATP:dCMP phosphotransferase (EC 2.7.4.14, 2.7.4.25), encoded by 1138822_._4_._peg_._976.
- NADPH + H+ + trdox <=> NADP + trdrd in the cytosol. NADPH:oxidized-thioredoxin oxidoreductase (EC 1.6.4.5, 1.8.1.9), encoded by 1138822_._4_._peg_._1238 or 1138822_._4_._peg_._280.
- CTP + trdrd => H2O + dCTP + trdox in the cytosol. 2'-Deoxyuridine 5'-triphosphate:oxydized-thioredoxin 2'-oxidoreductase (EC 1.17.4.2), encoded by 1138822_._4_._peg_._541.
- UTP + trdrd => H2O + dUTP + trdox in the cytosol. 2'-Deoxyuridine 5'-triphosphate:oxydized-thioredoxin 2'-oxidoreductase (EC 1.17.4.2), encoded by 1138822_._4_._peg_._541.
- H2O + dUTP => PPi + 2 H+ + dUMP in the cytosol. dUTP nucleotidohydrolase (EC 3.6.1.19, 3.6.1.23), encoded by 1138822_._4_._peg_._1306.
- ATP + Deoxyuridine <=> ADP + H+ + dUMP in the cytosol. ATP:deoxyuridine 5'-phosphotransferase (EC 2.7.1.21), encoded by 1138822_._4_._peg_._798.
- ATP + H+ + dUMP <=> ADP + dUDP in the cytosol. ATP:dUMP phosphotransferase (EC 2.7.4.4, 2.7.4.9), encoded by 1138822_._4_._peg_._1070.
- H2O + dUMP => Phosphate + Deoxyuridine in the cytosol. 2'-Deoxyuridine 5'-monophosphate phosphohydrolase (EC 3.1.3.5), encoded by 1138822_._4_._peg_._35 or 1138822_._4_._peg_._599.
- Phosphate + Deoxyuridine <=> Uracil + deoxyribose-1-phosphate in the cytosol. deoxyuridine:orthophosphate 2-deoxy-D-ribosyltransferase (EC 2.4.2.1, 2.4.2.23, 2.4.2.3), encoded by 1138822_._4_._peg_._1770 or 1138822_._4_._peg_._1772.
- Uracil + ribose-5-phosphate => H2O + Pseudouridine 5'-phosphate in the cytosol. uracil hydro-lyase (adding D-ribose 5-phosphate;pseudouridine-5'-phosphate-forming) (EC 3.2.-.-, 4.2.1.70), encoded by (1138822_._4_._peg_._1018 or 1138822_._4_._peg_._1384) and 1138822_._4_._peg_._971.
- Uracil + PRPP => PPi + H+ + UMP in the cytosol. UMP:diphosphate phospho-alpha-D-ribosyltransferase (EC 2.4.2.9), encoded by 1138822_._4_._peg_._1019 and 1138822_._4_._peg_._803.
- H2O + UMP => Phosphate + Uridine in the cytosol. Uridine 5'-monophosphate phosphohydrolase (EC 3.1.3.5), encoded by 1138822_._4_._peg_._35 or 1138822_._4_._peg_._599.
- Phosphate + Uridine <=> Uracil + Ribose 1-phosphate in the cytosol. Uridine:phosphate alpha-D-ribosyltransferase (EC 2.4.2.2, 2.4.2.3), encoded by 1138822_._4_._peg_._1772.
- Phosphate + Cytidine <=> Cytosine + Ribose 1-phosphate in the cytosol. Cytidine:orthophosphate alpha-D-ribosyltransferase (EC 2.4.2.2), encoded by 1138822_._4_._peg_._1772.
- H2O + H+ + Cytosine => NH3 + Uracil in the cytosol. Cytosine aminohydrolase (EC 3.5.4.1), encoded by 1138822_._4_._peg_._1439.
- GTP + Uridine <=> GDP + H+ + UMP in the cytosol. GTP:uridine 5'-phosphotransferase (EC 2.7.1.48), encoded by 1138822_._4_._peg_._1106.
- ATP + H+ + UMP <=> ADP + UDP in the cytosol. ATP:UMP phosphotransferase (EC 2.7.4.14, 2.7.4.22, 2.7.4.4), encoded by 1138822_._4_._peg_._1739 or 1138822_._4_._peg_._1070.
- ATP + Uridine <=> ADP + H+ + UMP in the cytosol. ATP:uridine 5'-phosphotransferase (EC 2.7.1.48), encoded by 1138822_._4_._peg_._1106.
- ITP + Uridine <=> H+ + IDP + UMP in the cytosol. ITP:uridine 5'-phosphotransferase (EC 2.7.1.48), encoded by 1138822_._4_._peg_._1106.
- ITP + Cytidine <=> CMP + H+ + IDP in the cytosol. ITP:cytidine 5'-phosphotransferase (EC 2.7.1.48), encoded by 1138822_._4_._peg_._976.
- 5-10-Methylenetetrahydrofolate + dUMP => dTMP + Dihydrofolate in the cytosol. 5,10-Methylenetetrahydrofolate:dUMP C-methyltransferase (EC 2.1.1.45), encoded by 1138822_._4_._peg_._984.
- H2O + dTMP => Phosphate + Thymidine in the cytosol. Thymidylate 5'-phosphohydrolase (EC 3.1.3.35, 3.1.3.5), encoded by 1138822_._4_._peg_._35 or 1138822_._4_._peg_._599.
- ATP + Thymidine <=> ADP + H+ + dTMP in the cytosol. ATP:thymidine 5'-phosphotransferase (EC 2.7.1.21), encoded by 1138822_._4_._peg_._798.
- ATP + H+ + dTMP <=> ADP + dTDP in the cytosol. ATP:dTMP phosphotransferase (EC 2.7.4.12, 2.7.4.13, 2.7.4.9), encoded by 1138822_._4_._peg_._1276.
- UDP + trdrd => H2O + dUDP + trdox in the cytosol. 2'-Deoxyuridine 5'-diphosphate:oxidized-thioredoxin 2'-oxidoreductase (EC 1.17.4.1), encoded by 1138822_._4_._peg_._1284 and 1138822_._4_._peg_._1285 and 1138822_._4_._peg_._1359.
- H2O + dCMP => Phosphate + Deoxycytidine in the cytosol. 2'-Deoxycytidine 5'-monophosphate phosphohydrolase (EC 3.1.3.-, 3.1.3.5), encoded by 1138822_._4_._peg_._35 or 1138822_._4_._peg_._599.
- H2O + H+ + Deoxycytidine => NH3 + Deoxyuridine in the cytosol. Deoxycytidine aminohydrolase (EC 3.5.4.14, 3.5.4.5), encoded by 1138822_._4_._peg_._1078.
- H2O + H+ + dCMP => NH3 + dUMP in the cytosol. dCMP aminohydrolase (EC 3.5.4.12), encoded by 1138822_._4_._peg_._1854.
- H2O + S-Dihydroorotate <=> H+ + N-Carbamoyl-L-aspartate in the cytosol. (S)-Dihydroorotate amidohydrolase (EC 3.5.2.3), encoded by 1138822_._4_._peg_._536.
- H2O + 2',3'-Cyclic CMP => H+ + 3'-CMP in the cytosol. 2',3'-Cyclic CMP 3'-nucleotidohydrolase (EC 3.1.4.16), encoded by 1138822_._4_._peg_._286.
- H2O + CMP => Phosphate + Cytidine in the cytosol. Cytidine-5'-monophosphate phosphohydrolase (EC 3.1.3.5, 3.1.3.91), encoded by 1138822_._4_._peg_._35 or 1138822_._4_._peg_._599.
- GTP + Cytidine <=> GDP + CMP + H+ in the cytosol. GTP:cytidine 5'-phosphotransferase (EC 2.7.1.-, 2.7.1.48), encoded by 1138822_._4_._peg_._1106.
- ATP + Cytidine <=> ADP + CMP + H+ in the cytosol. ATP:cytidine 5'-phosphotransferase (EC 2.7.1.-, 2.7.1.213, 2.7.1.48), encoded by 1138822_._4_._peg_._1106.
- UTP + Cytidine <=> UDP + CMP + H+ in the cytosol. UTP:cytidine 5'-phosphotransferase (EC 2.7.1.48), encoded by 1138822_._4_._peg_._1106.
- H2O + H+ + Cytidine => NH3 + Uridine in the cytosol. Cytidine aminohydrolase (EC 3.5.4.5), encoded by 1138822_._4_._peg_._1078.
- H2O + 2',3'-Cyclic UMP => H+ + 3'-UMP in the cytosol. 2',3'-Cyclic UMP 3'-nucleotidohydrolase (EC 3.1.4.16), encoded by 1138822_._4_._peg_._286.
- H2O + H+ + 5-Methylcytosine => NH3 + Thymine in the cytosol. 5-Methylcytosine aminohydrolase (EC 3.5.4.1), encoded by 1138822_._4_._peg_._1439.
- H2O + UppppU => UTP + H+ + UMP in the cytosol. P1,P4-bis(5'-uridyl)-tetraphosphate uridylohydrolase (EC 3.6.1.17), encoded by 1138822_._4_._peg_._1662.
- H2O + ATP + L-Glutamine + UTP => ADP + Phosphate + L-Glutamate + CTP + 2 H+ in the cytosol. UTP:L-glutamine amido-ligase (ADP-forming) (EC 6.3.4.2), encoded by 1138822_._4_._peg_._1957 or 1138822_._4_._peg_._1842.
- ATP + NH3 + UTP <=> ADP + Phosphate + CTP + 2 H+ in the cytosol. UTP:ammonia ligase(ADP-forming) (EC 6.3.4.2), encoded by 1138822_._4_._peg_._1957 or 1138822_._4_._peg_._1842.
- H2O + 2 ATP + L-Glutamine + H2CO3 => 2 ADP + Phosphate + L-Glutamate + 2 H+ + Carbamoylphosphate in the cytosol. hydrogen-carbonate:L-glutamine amido-ligase (ADP-forming, carbamate-phosphorylating) (EC 6.3.5.5), encoded by (1138822_._4_._peg_._1020 or 1138822_._4_._peg_._538) and (1138822_._4_._peg_._1021 or 1138822_._4_._peg_._539 or 1138822_._4_._peg_._540).
- L-Aspartate + Carbamoylphosphate => Phosphate + H+ + N-Carbamoyl-L-aspartate in the cytosol. Carbamoyl-phosphate:L-aspartate carbamoyltransferase (EC 2.1.3.2), encoded by 1138822_._4_._peg_._537 or 1138822_._4_._peg_._391.
- O2 + S-Dihydroorotate => H2O2 + Orotate in the cytosol. (S)-dihydroorotate:fumarate oxidoreductase (EC 1.3.3.1, 1.3.98.1), encoded by 1138822_._4_._peg_._464.
- PRPP + Orotate => PPi + H+ + Orotidylic acid in the cytosol. Orotidine-5'-phosphate:diphosphate phospho-alpha-D-ribosyl-transferase (EC 2.4.2.10), encoded by 1138822_._4_._peg_._465 or 1138822_._4_._peg_._476.
- H+ + Orotidylic acid => CO2 + UMP in the cytosol. orotidine-5'-phosphate carboxy-lyase (UMP-forming) (EC 4.1.1.23), encoded by 1138822_._4_._peg_._466.

Genes: 1138822_._4_._peg_._976, 1138822_._4_._peg_._35, 1138822_._4_._peg_._599, 1138822_._4_._peg_._541, 1138822_._4_._peg_._466, 1138822_._4_._peg_._1439, 1138822_._4_._peg_._1854, 1138822_._4_._peg_._465, 1138822_._4_._peg_._476, 1138822_._4_._peg_._536, 1138822_._4_._peg_._1106, 1138822_._4_._peg_._286, 1138822_._4_._peg_._798, 1138822_._4_._peg_._1018, 1138822_._4_._peg_._1384, 1138822_._4_._peg_._971, 1138822_._4_._peg_._1019, 1138822_._4_._peg_._803, 1138822_._4_._peg_._1957, 1138822_._4_._peg_._1842, 1138822_._4_._peg_._537, 1138822_._4_._peg_._391, 1138822_._4_._peg_._1662, 1138822_._4_._peg_._1020, 1138822_._4_._peg_._538, 1138822_._4_._peg_._1021, 1138822_._4_._peg_._539, 1138822_._4_._peg_._540, 1138822_._4_._peg_._1772, 1138822_._4_._peg_._1070, 1138822_._4_._peg_._1078, 1138822_._4_._peg_._464, 1138822_._4_._peg_._1284, 1138822_._4_._peg_._1285, 1138822_._4_._peg_._1359, 1138822_._4_._peg_._1739, 1138822_._4_._peg_._1770, 1138822_._4_._peg_._1306, 1138822_._4_._peg_._1276, 1138822_._4_._peg_._1238, 1138822_._4_._peg_._280, 1138822_._4_._peg_._984

Subsystem: Pyrimidine metabolism